Caffeine metabolism in Bacillus cereus AH1134
Subsystem of AGORA2 Bacillus cereus AH1134, a genome-scale metabolic model of Bacillus cereus AH1134, version 2.01. It holds 4 reactions and 1 gene.

1. 1,7-dimethylxanthine:oxygen oxidoreductase (17DMXOR)
   H2O + O2 + Paraxanthine => 1,7-Dimethyluric acid + Hydrogen peroxide  (cytosol)
   Genes: WP_000940073.1

2. 1-methylxanthine:oxygen oxidoreductase (1MXOR)
   1-Methylxanthine + H2O + O2 => 1-Methyluric acid + Hydrogen peroxide  (cytosol)
   Genes: WP_000940073.1

3. 3,7-dimethylxanthine:oxygen oxidoreductase (37DMXOR)
   3,7-Dimethylxanthine + H2O + O2 => 3,7-Dimethyluric acid + Hydrogen peroxide  (cytosol)
   Genes: WP_000940073.1

4. 7-methylxanthine:oxygen oxidoreductase (MXOR)
   7-Methylxanthine + H2O + O2 => 7-Methyluric acid + Hydrogen peroxide  (cytosol)
   Genes: WP_000940073.1